Cardiolipin Biosynthesis CL(22:6(4Z,7Z,10Z,13Z,16Z,19Z)/22:5(7Z,10Z,13Z,16Z,19Z)/18:0/16:0) (SMP0255570)

Organism: Homo sapiens
Category: Metabolite Pathway / Metabolic

Description
Cardiolipin (CL) is an important component of the inner mitochondrial membrane where it constitutes about 20% of the total lipid composition. It is essential for the optimal function of numerous enzymes that are involved in mitochondrial energy metabolism (Wikipedia). Cardiolipin biosynthesis occurs mainly in the mitochondria, but there also exists an alternative synthesis route for CDP-diacylglycerol that takes place in the endoplasmic reticulum. This second route may supplement this pathway. All membrane-localized enzymes are coloured dark green in the image. First, dihydroxyacetone phosphate (or glycerone phosphate) from glycolysis is used by the cytosolic enzyme glycerol-3-phosphate dehydrogenase [NAD(+)] to synthesize sn-glycerol 3-phosphate. Second, the mitochondrial outer membrane enzyme glycerol-3-phosphate acyltransferase esterifies an acyl-group to the sn-1 position of sn-glycerol 3-phosphate to form 1-acyl-sn-glycerol 3-phosphate (lysophosphatidic acid or LPA). Third, the enzyme 1-acyl-sn-glycerol-3-phosphate acyltransferase converts LPA into phosphatidic acid (PA or 1,2-diacyl-sn-glycerol 3-phosphate) by esterifying an acyl-group to the sn-2 position of the glycerol backbone. PA is then transferred to the inner mitochondrial membrane to continue cardiolipin synthesis. Fourth, magnesium-dependent phosphatidate cytidylyltransferase catalyzes the conversion of PA into CDP-diacylglycerol. Fifth, CDP-diacylglycerol--glycerol-3-phosphate 3-phosphatidyltransferase synthesizes phosphatidylglycerophosphate (PGP). Sixth, phosphatidylglycerophosphatase and protein-tyrosine phosphatase dephosphorylates PGP to form phosphatidylglycerol (PG). Last, cardiolipin synthase catalyzes the synthesis of cardiolipin by transferring a phosphatidyl group from a second CDP-diacylglycerol to PG. It requires a divalent metal cation cofactor.

Reactions among these elements
1. Dihydroxyacetone phosphate + NADH => Glycerol 3-phosphate + NAD; enzyme: Glycerol-3-phosphate dehydrogenase [NAD(+)], cytoplasmic (GPD1)
2. Docosahexaenoyl-CoA + Glycerol 3-phosphate => Coenzyme A + LysoPA(22:6(4Z,7Z,10Z,13Z,16Z,19Z)/0:0); enzyme: Glycerol-3-phosphate acyltransferase (GPAM)
3. LysoPA(22:6(4Z,7Z,10Z,13Z,16Z,19Z)/0:0) + Clupanodonoyl-CoA => PA(22:6(4Z,7Z,10Z,13Z,16Z,19Z)/22:5(7Z,10Z,13Z,16Z,19Z)) + Coenzyme A; enzyme: 1-Acyl-sn-glycerol-3-phosphate acyltransferase epsilon (AGPAT5)
4. Cytidine triphosphate + PA(22:6(4Z,7Z,10Z,13Z,16Z,19Z)/22:5(7Z,10Z,13Z,16Z,19Z)) => Pyrophosphate + CDP-DG(22:6(4Z,7Z,10Z,13Z,16Z,19Z)/22:5(7Z,10Z,13Z,16Z,19Z)); enzyme: Phosphatidate cytidylyltransferase 2 (CDS2)
5. CDP-DG(22:6(4Z,7Z,10Z,13Z,16Z,19Z)/22:5(7Z,10Z,13Z,16Z,19Z)) + Glycerol 3-phosphate => PGP(22:6(4Z,7Z,10Z,13Z,16Z,19Z)/22:5(7Z,10Z,13Z,16Z,19Z)) + Cytidine monophosphate; enzyme: CDP-diacylglycerol--glycerol-3-phosphate 3-phosphatidyltransferase, mitochondrial (PGS1)

Proteins
Glycerol-3-phosphate dehydrogenase [NAD(+)], cytoplasmic (GPD1, P21695); 1-Acyl-sn-glycerol-3-phosphate acyltransferase epsilon (AGPAT5, Q9NUQ2); Phosphatidate cytidylyltransferase 2 (CDS2, O95674); CDP-diacylglycerol--glycerol-3-phosphate 3-phosphatidyltransferase, mitochondrial (PGS1, Q32NB8); Phosphatidylglycerophosphatase and protein-tyrosine phosphatase 1 (PTPMT1, Q8WUK0); Cardiolipin synthase (CRLS1, Q9UJA2); Glycerol-3-phosphate acyltransferase

Genes in the diagram
GPAM

Metabolites
CDP-DG(18:0/16:0); CDP-DG(22:6(4Z,7Z,10Z,13Z,16Z,19Z)/22:5(7Z,10Z,13Z,16Z,19Z)); Clupanodonoyl-CoA; Coenzyme A; Cytidine monophosphate; Cytidine triphosphate; Dihydroxyacetone phosphate; Docosahexaenoyl-CoA; Glycerol 3-phosphate; Hydrogen Ion; LysoPA(22:6(4Z,7Z,10Z,13Z,16Z,19Z)/0:0); NAD; NADH; PA(22:6(4Z,7Z,10Z,13Z,16Z,19Z)/22:5(7Z,10Z,13Z,16Z,19Z)); PG(16:0/16:0); PGP(22:6(4Z,7Z,10Z,13Z,16Z,19Z)/22:5(7Z,10Z,13Z,16Z,19Z)); Phosphate; Pyrophosphate; Water

References
PMID 16678169, PMID 21173190, PMID 22409430, PMID 18238778, PMID 16460752, PMID 24549054, PMID 7772607, PMID 14702039, PMID 17974005